Path2Models BMID000000140939: Butanoate metabolism
Organism: Lactobacillus johnsonii (strain CNCM I-12250 / La1 / NCC 533)
18 reactions and 12 genes.
The model assigns no subsystems; reactions are grouped by the KEGG pathway of their KEGG reaction, so a group may be only a fragment of its pathway. Arrows are two-way because the pipeline did not curate directions.

1. Succinate-semialdehyde:NAD+ oxidoreductase (MNXR4909_i), EC 1.2.1.16, 1.2.1.24
   2 H(+) + NADH(2-) + succinate(2-) <-> 4-oxobutanoate + H2O + NAD(+)  (intracellular)
   Genes: LJ0671

2. butanal:NAD+ oxidoreductase (CoA-acylating) (MNXR5687_i), EC 1.2.1.10, 1.2.1.57
   H(+) + NADH(2-) + butanoyl-CoA <-> butanal + CoA + NAD(+)  (intracellular)
   Genes: LJ1766

3. R03544 (MNXR15352_i), EC 1.1.1.-
   H(+) + NADH(2-) + butanal <-> butan-1-ol + NAD(+)  (intracellular)
   Genes: LJ1742

4. R03545 (MNXR5472_i), EC 1.1.1.-
   H(+) + butanal + NADPH <-> butan-1-ol + NADP(+)  (intracellular)
   Genes: LJ1742

5. Succinate-semialdehyde:NADP+ oxidoreductase (MNXR4910_i), EC 1.2.1.16, 1.2.1.79
   2 H(+) + succinate(2-) + NADPH <-> 4-oxobutanoate + H2O + NADP(+)  (intracellular)
   Genes: LJ0671 or MetaCyc_GJN3_1655_MONOMER

6. butanal:NADP+ oxidoreductase (CoA-acylating) (MNXR6304_i), EC 1.2.1.10, 1.2.1.57
   H(+) + butanoyl-CoA + NADPH <-> butanal + CoA + NADP(+)  (intracellular)

7. 4-aminobutanoate:2-oxoglutarate aminotransferase (MNXR30569_i), EC 2.6.1.19
   4-oxobutanoate + L-glutamate <-> 4-aminobutanoate + 2-oxoglutarate  (intracellular)

8. Succinate:ubiquinone oxidoreductase (MNXR35686_i), EC 1.3.5.1
   succinate(2-) + Ubiquinone <-> Ubiquinol + fumarate(2-)  (intracellular)
   Genes: LJ0051 or LJ1404

9. Maleate cis-trans-isomerase (MNXR3385_i), EC 5.2.1.1
   fumarate(2-) <-> maleate(2-)  (intracellular)

10. (3R)-3-Hydroxybutanoyl-CoA hydro-lyase (MNXR154_i), EC 1.1.1.36, 4.2.1.55
   H2O + crotonoyl-CoA(4-) <-> (R)-3-hydroxybutanoyl-CoA(4-)  (intracellular)

11. Acetyl-CoA:acetyl-CoA C-acetyltransferase (MNXR341_i), EC 2.3.1.16, 2.3.1.9
   CoA + acetoacetyl-CoA(4-) <-> 2 acetyl-CoA(4-)  (intracellular)
   Genes: LJ1609

12. acetyl-CoA:acetoacetyl-CoA C-acetyltransferase (thioester-hydrolysing, carboxymethyl-forming) (MNXR2982_i), EC 2.3.3.10, 4.1.3.5
   H(+) + CoA + (3S)-3-hydroxy-3-methylglutaryl-CoA(5-) <-> acetoacetyl-CoA(4-) + H2O + acetyl-CoA(4-)  (intracellular)
   Genes: LJ1607

13. (S)-3-hydroxy-3-methylglutaryl-CoA acetoacetate-lyase (acetyl-CoA-forming) (MNXR2984_i), EC 4.1.3.4
   acetoacetate + acetyl-CoA(4-) <-> (3S)-3-hydroxy-3-methylglutaryl-CoA(5-)  (intracellular)

14. Acetyl-CoA:formate C-acetyltransferase (MNXR4175_i), EC 1.97.1.4, 2.3.1.54
   CoA + pyruvate <-> acetyl-CoA(4-) + formate  (intracellular)

15. Butanoyl-CoA:acetate CoA-transferase (MNXR980_i), EC 2.8.3.8
   acetyl-CoA(4-) + butyrate <-> butanoyl-CoA + acetate  (intracellular)

16. pyruvate:ferredoxin 2-oxidoreductase (CoA-acetylating) (MNXR56605_i), EC 1.2.7.-, 1.2.7.1
   H(+) + CO(2) + reduced ferredoxin + acetyl-CoA(4-) <-> CoA + oxidized ferredoxin + pyruvate  (intracellular)

17. pyruvate:pyruvate acetaldehydetransferase (decarboxylating) (MNXR392_i), EC 2.2.1.6, 4.1.3.18
   H(+) + 2 pyruvate <-> CO(2) + 2-acetyllactate  (intracellular)
   Genes: LJ1124 or MetaCyc_GJN3_989_MONOMER

18. 2-Acetolactate carboxy-lyase (MNXR391_i), EC 4.1.1.5
   H(+) + 2-acetyllactate <-> CO(2) + (R)-acetoin  (intracellular)
   Genes: LJ1125 or MetaCyc_GJN3_990_MONOMER

Genes: LJ1609, LJ1607, LJ0671, MetaCyc_GJN3_1655_MONOMER, LJ1124, MetaCyc_GJN3_989_MONOMER, LJ1766, LJ1742, LJ1125, MetaCyc_GJN3_990_MONOMER, LJ0051, LJ1404